One subsystem of AGORA2 Salmonella enterica subsp enterica serovar Typhimurium str 14028S, a genome-scale metabolic model of Salmonella enterica subsp enterica serovar Typhimurium str 14028S, version 2.01: 131 reactions and 11 genes.

- 2-methylpropionyl-ACP,isobutyryl-ACP + H+ + Malonyl-[acyl-carrier protein] => 4-methyl-3-oxo-pentanoyl-ACP + acyl carrier protein + CO2 in the cytosol. 2-methylpropionyl-ACPmalonyl-[acyl-carrier-protein] C-acyltransferase (decarboxylating) (EC 2.3.1.41), encoded by STM14_RS06470 and STM14_RS06490. MetaNetX MNXR47568.
- 4-methyl-3-oxo-pentanoyl-ACP + H+ + NADPH <=> 4-methyl-3-hydroxy-pentanoyl-ACP + NADP+ in the cytosol. 4-methyl-3-oxo-pentanoyl-ACPNADP+ oxidoreductase (EC 1.1.1.100), encoded by STM14_RS06480. MetaNetX MNXR27684.
- 3-methylbutanoyl-ACP,isovaleryl-ACP + H+ + Malonyl-[acyl-carrier protein] => 5-methyl-3-oxo-hexanoyl-ACP + acyl carrier protein + CO2 in the cytosol. 3-methylbutanoyl-ACPmalonyl-[acyl-carrier-protein] C-acyltransferase (decarboxylating) (EC 2.3.1.41), encoded by STM14_RS06490 and STM14_RS06470. MetaNetX MNXR47561.
- 5-methyl-3-oxo-hexanoyl-ACP + H+ + NADPH <=> 5-methyl-3-hydroxy-hexanoyl-ACP + NADP+ in the cytosol. 5-methyl-3-oxo-hexanoyl-ACPNADP+ oxidoreductase (EC 1.1.1.100), encoded by STM14_RS06480. MetaNetX MNXR27659.
- 5-methyl-3-hydroxy-hexanoyl-ACP => 5-methyl-trans-hex-2-enoyl-ACP + H2O in the cytosol. 5-methyl-3-hydroxy-hexanoyl-ACP hydro-lyase (EC 4.2.1.59), no gene assigned. MetaNetX MNXR27660.
- 5-methyl-trans-hex-2-enoyl-ACP + H+ + NADH => 5-methyl-hexanoyl-ACP + NAD+ in the cytosol. 5-methyl-trans-hex-2-enoyl-ACPNAD+ oxidoreductase (A-specific) (EC 1.3.1.9), encoded by STM14_RS09395. MetaNetX MNXR27713.
- 5-methyl-hexanoyl-ACP + H+ + Malonyl-[acyl-carrier protein] => 7-methyl-3-oxo-octanoyl-ACP + acyl carrier protein + CO2 in the cytosol. 5-methyl-hexanoyl-ACPmalonyl-[acyl-carrier-protein] C-acyltransferase (decarboxylating) (EC 2.3.1.41), encoded by STM14_RS06490 and STM14_RS06470. MetaNetX MNXR47562.
- 7-methyl-3-oxo-octanoyl-ACP + H+ + NADPH <=> 7-methyl-3-hydroxy-octanoyl-ACP + NADP+ in the cytosol. 7-methyl-3-oxo-octanoyl-ACPNADP+ oxidoreductase (EC 1.1.1.100), encoded by STM14_RS06480. MetaNetX MNXR27663.
- 7-methyl-3-hydroxy-octanoyl-ACP => 7-methyl-trans-oct-2-enoyl-ACP + H2O in the cytosol. 7-methyl-3-hydroxy-octanoyl-ACP hydro-lyase (EC 4.2.1.59), no gene assigned. MetaNetX MNXR27664.
- 7-methyl-trans-oct-2-enoyl-ACP + H+ + NADH => 7-methyl-octanoyl-ACP + NAD+ in the cytosol. 7-methyl-trans-oct-2-enoyl-ACPNAD+ oxidoreductase (A-specific) (EC 1.3.1.9), encoded by STM14_RS09395. MetaNetX MNXR27714.
- 7-methyl-octanoyl-ACP + H+ + Malonyl-[acyl-carrier protein] => 9-methyl-3-oxo-decanoyl-ACP + acyl carrier protein + CO2 in the cytosol. 7-methyl-octanoyl-ACPmalonyl-[acyl-carrier-protein] C-acyltransferase (decarboxylating) (EC 2.3.1.41), encoded by STM14_RS06470 and STM14_RS06490. MetaNetX MNXR47563.
- 9-methyl-3-oxo-decanoyl-ACP + H+ + NADPH <=> 9-methyl-3-hydroxy-decanoyl-ACP + NADP+ in the cytosol. 9-methyl-3-oxo-decanoyl-ACPNADP+ oxidoreductase (EC 1.1.1.100), encoded by STM14_RS06480. MetaNetX MNXR27667.
- 9-methyl-3-hydroxy-decanoyl-ACP => 9-methyl-trans-dec-2-enoyl-ACP + H2O in the cytosol. 9-methyl-3-hydroxy-decanoyl-ACP hydro-lyase (EC 4.2.1.59), no gene assigned. MetaNetX MNXR27668.
- 9-methyl-trans-dec-2-enoyl-ACP + H+ + NADH => 9-methyl-decanoyl-ACP + NAD+ in the cytosol. 9-methyl-trans-dec-2-enoyl-ACPNAD+ oxidoreductase (A-specific) (EC 1.3.1.9), encoded by STM14_RS09395. MetaNetX MNXR27715.
- 9-methyl-decanoyl-ACP + H+ + Malonyl-[acyl-carrier protein] => 11-methyl-3-oxo-dodecanoyl-ACP + acyl carrier protein + CO2 in the cytosol. 9-methyl-decanoyl-ACPmalonyl-[acyl-carrier-protein] C-acyltransferase (decarboxylating) (EC 2.3.1.41), encoded by STM14_RS06490 and STM14_RS06470. MetaNetX MNXR47564.
- 11-methyl-3-oxo-dodecanoyl-ACP + H+ + NADPH <=> 11-methyl-3-hydroxy-dodecanoyl-ACP + NADP+ in the cytosol. 11-methyl-3-oxo-dodecanoyl-ACPNADP+ oxidoreductase (EC 1.1.1.100), encoded by STM14_RS06480. MetaNetX MNXR27671.
- 11-methyl-3-hydroxy-dodecanoyl-ACP => 11-methyl-trans-dodec-2-enoyl-ACP + H2O in the cytosol. 11-methyl-3-hydroxy-dodecanoyl-ACP hydro-lyase (EC 4.2.1.59), no gene assigned. MetaNetX MNXR27672.
- 11-methyl-trans-dodec-2-enoyl-ACP + H+ + NADH => 11-methyl-dodecanoyl-ACP + NAD+ in the cytosol. 11-methyl-trans-dodec-2-enoyl-ACPNAD+ oxidoreductase (A-specific) (EC 1.3.1.9), encoded by STM14_RS09395. MetaNetX MNXR27716.
- 11-methyl-dodecanoyl-ACP + H+ + Malonyl-[acyl-carrier protein] => 13-methyl-3-oxo-tetra-decanoyl-ACP + acyl carrier protein + CO2 in the cytosol. 11-methyl-dodecanoyl-ACPmalonyl-[acyl-carrier-protein] C-acyltransferase (decarboxylating) (EC 2.3.1.41), encoded by STM14_RS06470 and STM14_RS06490. MetaNetX MNXR47565.
- 13-methyl-3-oxo-tetra-decanoyl-ACP + H+ + NADPH <=> 13-methyl-3-hydroxy-tetra-decanoyl-ACP + NADP+ in the cytosol. 13-methyl-3-oxo-tetra-decanoyl-ACPNADP+ oxidoreductase (EC 1.1.1.100), encoded by STM14_RS06480. MetaNetX MNXR27675.
- 13-methyl-3-hydroxy-tetra-decanoyl-ACP => 13-methyl-trans-tetra-dec-2-enoyl-ACP + H2O in the cytosol. 13-methyl-3-hydroxy-tetra-decanoyl-ACP hydro-lyase (EC 4.2.1.59), no gene assigned. MetaNetX MNXR27676.
- 13-methyl-trans-tetra-dec-2-enoyl-ACP + H+ + NADH => 13-methyl-tetra-decanoyl-ACP + NAD+ in the cytosol. 13-methyl-trans-tetra-dec-2-enoyl-ACPNAD+ oxidoreductase (A-specific) (EC 1.3.1.9), encoded by STM14_RS09395. MetaNetX MNXR27717.
- 13-methyl-tetra-decanoyl-ACP + H+ + Malonyl-[acyl-carrier protein] => 15-methyl-3-oxo-hexa-decanoyl-ACP + acyl carrier protein + CO2 in the cytosol. 13-methyl-tetra-decanoyl-ACPmalonyl-[acyl-carrier-protein] C-acyltransferase (decarboxylating) (EC 2.3.1.41), encoded by STM14_RS06490 and STM14_RS06470. MetaNetX MNXR47566.
- 15-methyl-3-oxo-hexa-decanoyl-ACP + H+ + NADPH <=> 15-methyl-3-hydroxy-hexa-decanoyl-ACP + NADP+ in the cytosol. 15-methyl-3-oxo-hexa-decanoyl-ACPNADP+ oxidoreductase (EC 1.1.1.100), encoded by STM14_RS06480. MetaNetX MNXR27679.
- 15-methyl-3-hydroxy-hexa-decanoyl-ACP => 15-methyl-trans-hexa-dec-2-enoyl-ACP + H2O in the cytosol. 15-methyl-3-hydroxy-hexa-decanoyl-ACP hydro-lyase (EC 4.2.1.59), no gene assigned. MetaNetX MNXR27680.
- 15-methyl-trans-hexa-dec-2-enoyl-ACP + H+ + NADH => 15-methyl-hexa-decanoyl-ACP + NAD+ in the cytosol. 15-methyl-trans-hexa-dec-2-enoyl-ACPNAD+ oxidoreductase (A-specific) (EC 1.3.1.9), encoded by STM14_RS09395. MetaNetX MNXR27718.
- 2-methylbutanoyl-ACP,2-methylbutyryl-ACP + H+ + Malonyl-[acyl-carrier protein] => 4-methyl-3-oxo-hexanoyl-ACP + acyl carrier protein + CO2 in the cytosol. 4-methyl-3-oxo-hexanoyl-ACPmalonyl-[acyl-carrier-protein] C-acyltransferase (decarboxylating) (EC 2.3.1.41), encoded by STM14_RS06470 and STM14_RS06490. MetaNetX MNXR47554.
- 4-methyl-3-oxo-hexanoyl-ACP + H+ + NADPH <=> 4-methyl-3-hydroxy-hexanoyl-ACP + NADP+ in the cytosol. 4-methyl-3-oxo-hexanoyl-ACPNADP+ oxidoreductase (EC 1.1.1.100), encoded by STM14_RS06480. MetaNetX MNXR27634.
- 4-methyl-3-hydroxy-hexanoyl-ACP => 4-methyl-trans-hex-2-enoyl-ACP + H2O in the cytosol. 4-methyl-3-hydroxy-hexanoyl-ACP hydro-lyase (EC 4.2.1.59), no gene assigned. MetaNetX MNXR27635.
- 4-methyl-trans-hex-2-enoyl-ACP + H+ + NADH => 4-methyl-hexanoyl-ACP + NAD+ in the cytosol. 4-methyl-trans-hex-2-enoyl-ACPNAD+ oxidoreductase (A-specific) (EC 1.3.1.9), encoded by STM14_RS09395. MetaNetX MNXR27707.
- 4-methyl-hexanoyl-ACP + H+ + Malonyl-[acyl-carrier protein] => 6-methyl-3-oxo-octanoyl-ACP + acyl carrier protein + CO2 in the cytosol. 4-methyl-hexanoyl-ACPmalonyl-[acyl-carrier-protein] C-acyltransferase (decarboxylating) (EC 2.3.1.41), encoded by STM14_RS06470 and STM14_RS06490. MetaNetX MNXR47555.
- 6-methyl-3-oxo-octanoyl-ACP + H+ + NADPH <=> 6-methyl-3-hydroxy-octanoyl-ACP + NADP+ in the cytosol. 6-methyl-3-oxo-octanoyl-ACPNADP+ oxidoreductase (EC 1.1.1.100), encoded by STM14_RS06480. MetaNetX MNXR27638.
- 6-methyl-3-hydroxy-octanoyl-ACP => 6-methyl-trans-oct-2-enoyl-ACP + H2O in the cytosol. 6-methyl-3-hydroxy-octanoyl-ACP hydro-lyase (EC 4.2.1.59), no gene assigned. MetaNetX MNXR27639.
- 6-methyl-trans-oct-2-enoyl-ACP + H+ + NADH => 6-methyl-octanoyl-ACP + NAD+ in the cytosol. 6-methyl-trans-oct-2-enoyl-ACPNAD+ oxidoreductase (A-specific) (EC 1.3.1.9), encoded by STM14_RS09395. MetaNetX MNXR27708.
- 6-methyl-octanoyl-ACP + H+ + Malonyl-[acyl-carrier protein] => 8-methyl-3-oxo-decanoyl-ACP + acyl carrier protein + CO2 in the cytosol. 6-methyl-octanoyl-ACPmalonyl-[acyl-carrier-protein] C-acyltransferase (decarboxylating) (EC 2.3.1.41), encoded by STM14_RS06470 and STM14_RS06490. MetaNetX MNXR47556.
- 8-methyl-3-oxo-decanoyl-ACP + H+ + NADPH <=> 8-methyl-3-hydroxy-decanoyl-ACP + NADP+ in the cytosol. 8-methyl-3-oxo-decanoyl-ACPNADP+ oxidoreductase (EC 1.1.1.100), encoded by STM14_RS06480. MetaNetX MNXR27642.
- 8-methyl-3-hydroxy-decanoyl-ACP => 8-methyl-trans-dec-2-enoyl-ACP + H2O in the cytosol. 8-methyl-3-hydroxy-decanoyl-ACP hydro-lyase (EC 4.2.1.59), no gene assigned. MetaNetX MNXR27643.
- 8-methyl-trans-dec-2-enoyl-ACP + H+ + NADH => 8-methyl-decanoyl-ACP + NAD+ in the cytosol. 8-methyl-trans-dec-2-enoyl-ACPNAD+ oxidoreductase (A-specific) (EC 1.3.1.9), encoded by STM14_RS09395. MetaNetX MNXR27709.
- 8-methyl-decanoyl-ACP + H+ + Malonyl-[acyl-carrier protein] => 10-methyl-3-oxo-dodecanoyl-ACP + acyl carrier protein + CO2 in the cytosol. 8-methyl-decanoyl-ACPmalonyl-[acyl-carrier-protein] C-acyltransferase (decarboxylating) (EC 2.3.1.41), encoded by STM14_RS06470 and STM14_RS06490. MetaNetX MNXR47557.
- 10-methyl-3-oxo-dodecanoyl-ACP + H+ + NADPH <=> 10-methyl-3-hydroxy-dodecanoyl-ACP + NADP+ in the cytosol. 10-methyl-3-oxo-dodecanoyl-ACPNADP+ oxidoreductase (EC 1.1.1.100), encoded by STM14_RS06480. MetaNetX MNXR27646.
- 10-methyl-3-hydroxy-dodecanoyl-ACP => 10-methyl-trans-dodec-2-enoyl-ACP + H2O in the cytosol. 10-methyl-3-hydroxy-dodecanoyl-ACP hydro-lyase (EC 4.2.1.59), no gene assigned. MetaNetX MNXR27647.
- 10-methyl-trans-dodec-2-enoyl-ACP + H+ + NADH => 10-methyl-dodecanoyl-ACP + NAD+ in the cytosol. 10-methyl-trans-dodec-2-enoyl-ACPNAD+ oxidoreductase (A-specific) (EC 1.3.1.9), encoded by STM14_RS09395. MetaNetX MNXR27710.
- 10-methyl-dodecanoyl-ACP + H+ + Malonyl-[acyl-carrier protein] => 12-methyl-3-oxo-tetra-decanoyl-ACP + acyl carrier protein + CO2 in the cytosol. 10-methyl-dodecanoyl-ACPmalonyl-[acyl-carrier-protein] C-acyltransferase (decarboxylating) (EC 2.3.1.41), encoded by STM14_RS06470 and STM14_RS06490. MetaNetX MNXR47558.
- 12-methyl-3-oxo-tetra-decanoyl-ACP + H+ + NADPH <=> 12-methyl-3-hydroxy-tetra-decanoyl-ACP + NADP+ in the cytosol. 12-methyl-3-oxo-tetra-decanoyl-ACPNADP+ oxidoreductase (EC 1.1.1.100), encoded by STM14_RS06480. MetaNetX MNXR27650.
- 12-methyl-3-hydroxy-tetra-decanoyl-ACP => 12-methyl-trans-tetra-dec-2-enoyl-ACP + H2O in the cytosol. 12-methyl-3-hydroxy-tetra-decanoyl-ACP hydro-lyase (EC 4.2.1.59), no gene assigned. MetaNetX MNXR27651.
- 12-methyl-trans-tetra-dec-2-enoyl-ACP + H+ + NADH => 12-methyl-tetra-decanoyl-ACP + NAD+ in the cytosol. 12-methyl-trans-tetra-dec-2-enoyl-ACPNAD+ oxidoreductase (A-specific) (EC 1.3.1.9), encoded by STM14_RS09395. MetaNetX MNXR27711.
- 12-methyl-tetra-decanoyl-ACP + H+ + Malonyl-[acyl-carrier protein] => 14-methyl-3-oxo-hexa-decanoyl-ACP + acyl carrier protein + CO2 in the cytosol. 12-methyl-tetra-decanoyl-ACPmalonyl-[acyl-carrier-protein] C-acyltransferase (decarboxylating) (EC 2.3.1.41), encoded by STM14_RS06470 and STM14_RS06490. MetaNetX MNXR47559.
- 14-methyl-3-oxo-hexa-decanoyl-ACP + H+ + NADPH <=> 14-methyl-3-hydroxy-hexa-decanoyl-ACP + NADP+ in the cytosol. 14-methyl-3-oxo-hexa-decanoyl-ACPNADP+ oxidoreductase (EC 1.1.1.100), encoded by STM14_RS06480. MetaNetX MNXR27654.
- 14-methyl-3-hydroxy-hexa-decanoyl-ACP => 14-methyl-trans-hexa-dec-2-enoyl-ACP + H2O in the cytosol. 14-methyl-3-hydroxy-hexa-decanoyl-ACP hydro-lyase (EC 4.2.1.59), no gene assigned. MetaNetX MNXR27655.
- 14-methyl-trans-hexa-dec-2-enoyl-ACP + H+ + NADH => 14-methyl-hexa-decanoyl-ACP + NAD+ in the cytosol. 14-methyl-trans-hexa-dec-2-enoyl-ACPNAD+ oxidoreductase (A-specific) (EC 1.3.1.9), encoded by STM14_RS09395. MetaNetX MNXR27712.
- 10-methyl-trans-undec-2-enoyl-ACP + H+ + NADH => 10-methyl-undecanoyl-ACP + NAD+ in the cytosol. 10-methyl-trans-undec-2-enoyl-ACPNAD+ oxidoreductase (A-specific) (EC 1.3.1.9), encoded by STM14_RS09395. MetaNetX MNXR27722.
- 10-methyl-undecanoyl-ACP + H+ + Malonyl-[acyl-carrier protein] => 12-methyl-3-oxo-tridecanoyl-ACP + acyl carrier protein + CO2 in the cytosol. 10-methyl-undecanoyl-ACPmalonyl-[acyl-carrier-protein] C-acyltransferase (decarboxylating) (EC 2.3.1.41), encoded by STM14_RS06470 and STM14_RS06490. MetaNetX MNXR47572.
- 12-methyl-3-oxo-tridecanoyl-ACP + H+ + NADPH <=> 12-methyl-3-hydroxy-tridecanoyl-ACP + NADP+ in the cytosol. 12-methyl-3-oxo-tridecanoyl-ACPNADP+ oxidoreductase (EC 1.1.1.100), encoded by STM14_RS06480. MetaNetX MNXR27700.
- 12-methyl-trans-tridec-2-enoyl-ACP + H+ + NADH => 12-methyl-tridecanoyl-ACP + NAD+ in the cytosol. 12-methyl-trans-tridec-2-enoyl-ACPNAD+ oxidoreductase (A-specific) (EC 1.3.1.9), encoded by STM14_RS09395. MetaNetX MNXR27723.
- 12-methyl-tridecanoyl-ACP + H+ + Malonyl-[acyl-carrier protein] => 14-methyl-3-oxo-pentadecanoyl-ACP + acyl carrier protein + CO2 in the cytosol. 12-methyl-tridecanoyl-ACPmalonyl-[acyl-carrier-protein] C-acyltransferase (decarboxylating) (EC 2.3.1.41), encoded by STM14_RS06470 and STM14_RS06490. MetaNetX MNXR47573.
- 14-methyl-3-oxo-pentadecanoyl-ACP + H+ + NADPH <=> 14-methyl-3-hydroxy-pentadecanoyl-ACP + NADP+ in the cytosol. 14-methyl-3-oxo-pentadecanoyl-ACPNADP+ oxidoreductase (EC 1.1.1.100), encoded by STM14_RS06480. MetaNetX MNXR27704.
- 14-methyl-trans-pentadec-2-enoyl-ACP + H+ + NADH => 14-methyl-pentadecanoyl-ACP + NAD+ in the cytosol. 14-methyl-trans-pentadec-2-enoyl-ACPNAD+ oxidoreductase (A-specific) (EC 1.3.1.9), encoded by STM14_RS09395. MetaNetX MNXR27724.
- 4-methyl-trans-pent-2-enoyl-ACP + H+ + NADH => 4-methyl-pentanoyl-ACP + NAD+ in the cytosol. 4-methyl-trans-pent-2-enoyl-ACPNAD+ oxidoreductase (A-specific) (EC 1.3.1.9), encoded by STM14_RS09395. MetaNetX MNXR27719.
- 4-methyl-pentanoyl-ACP + H+ + Malonyl-[acyl-carrier protein] => 6-methyl-3-oxo-heptanoyl-ACP + acyl carrier protein + CO2 in the cytosol. 4-methyl-pentanoyl-ACPmalonyl-[acyl-carrier-protein] C-acyltransferase (decarboxylating) (EC 2.3.1.41), encoded by STM14_RS06470 and STM14_RS06490. MetaNetX MNXR47569.
- 6-methyl-3-oxo-heptanoyl-ACP + H+ + NADPH <=> 6-methyl-3-hydroxy-heptanoyl-ACP + NADP+ in the cytosol. 6-methyl-3-oxo-heptanoyl-ACPNADP+ oxidoreductase (EC 1.1.1.100), encoded by STM14_RS06480. MetaNetX MNXR27688.
- 6-methyl-trans-hept-2-enoyl-ACP + H+ + NADH => 6-methyl-heptanoyl-ACP + NAD+ in the cytosol. 6-methyl-trans-hept-2-enoyl-ACPNAD+ oxidoreductase (A-specific) (EC 1.3.1.9), encoded by STM14_RS09395. MetaNetX MNXR27720.
- 6-methyl-heptanoyl-ACP + H+ + Malonyl-[acyl-carrier protein] => 8-methyl-3-oxo-nonanoyl-ACP + acyl carrier protein + CO2 in the cytosol. 6-methyl-heptanoyl-ACPmalonyl-[acyl-carrier-protein] C-acyltransferase (decarboxylating) (EC 2.3.1.41), encoded by STM14_RS06490 and STM14_RS06470. MetaNetX MNXR47570.
- 8-methyl-3-oxo-nonanoyl-ACP + H+ + NADPH <=> 8-methyl-3-hydroxy-nonanoyl-ACP + NADP+ in the cytosol. 8-methyl-3-oxo-nonanoyl-ACPNADP+ oxidoreductase (EC 1.1.1.100), encoded by STM14_RS06480. MetaNetX MNXR27692.
- 8-methyl-trans-non-2-enoyl-ACP + H+ + NADH => 8-methyl-nonanoyl-ACP + NAD+ in the cytosol. 8-methyl-trans-non-2-enoyl-ACPNAD+ oxidoreductase (A-specific) (EC 1.3.1.9), encoded by STM14_RS09395. MetaNetX MNXR27721.
- 8-methyl-nonanoyl-ACP + H+ + Malonyl-[acyl-carrier protein] => 10-methyl-3-oxo-undecanoyl-ACP + acyl carrier protein + CO2 in the cytosol. 8-methyl-nonanoyl-ACPmalonyl-[acyl-carrier-protein] C-acyltransferase (decarboxylating) (EC 2.3.1.41), encoded by STM14_RS06470 and STM14_RS06490. MetaNetX MNXR47571.
- 10-methyl-3-oxo-undecanoyl-ACP + H+ + NADPH <=> 10-methyl-3-hydroxy-undecanoyl-ACP + NADP+ in the cytosol. 10-methyl-3-oxo-undecanoyl-ACPNADP+ oxidoreductase (EC 1.1.1.100), encoded by STM14_RS06480. MetaNetX MNXR27696.
- 2-Methylprop-2-enoyl-CoA + H2O => (S)-3-Hydroxyisobutyryl-CoA in the cytosol. 3-hydroxyacyl-CoA dehydratase (3-hydroxyisobutyryl-CoA) (EC 4.2.1.17), encoded by STM14_RS13155 or STM14_RS20970. MetaNetX MNXR32870.
- 2-methylcrotonoyl-CoA(4-) + H2O <=> (2S,3S)-3-hydroxy-2-methylbutanoyl-CoA(4-) in the cytosol. 2-Methylprop-2-enoyl-CoA (2-Methylbut-2-enoyl-CoA) (EC 4.2.1.17), encoded by STM14_RS13155 or STM14_RS20970. MetaNetX MNXR1873.
- (2S,3S)-3-hydroxy-2-methylbutanoyl-CoA(4-) + NAD+ <=> 2-methylacetoacetyl-CoA(4-) + H+ + NADH in the cytosol. 3-hydroxyacyl-CoA dehydrogenase (2-Methylacetoacetyl-CoA) (EC 1.1.1.35), encoded by (unknown gene and (STM14_RS13155 or STM14_RS20970)) or (STM14_RS20970 or STM14_RS13155). MetaNetX MNXR2909.
- ATP + CoA + tetradecanoate (n-C14:0) => AMP + Diphosphate + Tetradecanoyl-CoA (n-C14:0CoA) in the cytosol. Fatty-Acid- Coenzyme A Ligase (Tetradecanoate) (EC 6.2.1.3), encoded by STM14_RS09985 or WP_000758418.1.
- ATP + CoA + Hexadecanoate (n-C16:0) => AMP + Palmitoyl-CoA (n-C16:0CoA) + Diphosphate in the cytosol. C160 Fatty Acid Activation (EC 6.2.1.3), encoded by STM14_RS09985 or WP_000758418.1.
- ATP + CoA + Hexadecenoate (n-C16:1) <=> AMP + Hexadecenoyl-CoA (n-C16:1CoA) + Diphosphate in the cytosol. Fatty-Acid- Coenzyme A Ligase (Hexadecenoate), encoded by STM14_RS09985 or WP_000758418.1. MetaNetX MNXR99156.
- ATP + CoA + octadecanoate (n-C18:0) => AMP + Diphosphate + Stearoyl-CoA (n-C18:0CoA) in the cytosol. C180 Fatty Acid Activation (EC 6.2.1.3), encoded by STM14_RS09985 or WP_000758418.1.
- ATP + CoA + octadecenoate (n-C18:1) => AMP + Octadecenoyl-CoA (n-C18:1CoA) + Diphosphate in the cytosol. C181 Fatty Acid Activation (EC 6.2.1.3), encoded by WP_000758418.1 or STM14_RS09985.
- ATP + CoA + Fatty acid (Anteiso-C15:0) <=> fa4coa,Anteiso-C15:0 CoA Anteisopentadecanoyl-CoA + AMP + Diphosphate in the cytosol. fatty-acid--CoA ligase (ANTEISO15) (EC 6.2.1.3), encoded by WP_000758418.1 or STM14_RS09985. MetaNetX MNXR27602.
- ATP + CoA + Fatty acid (Anteiso-C17:0) <=> fa12coa,Anteiso-C17:0 CoA Anteisoheptadecanoyl-CoA + AMP + Diphosphate in the cytosol. fatty-acid--CoA ligase (ANTEISO17) (EC 6.2.1.3), encoded by WP_000758418.1 or STM14_RS09985. MetaNetX MNXR27605.
- ATP + CoA + Fatty acid (Iso-C14:0) <=> AMP + fa1coa,Iso-C14:0 CoA Isotetradecanoyl-CoA + Diphosphate in the cytosol. fatty-acid--CoA ligase (ISO14) (EC 6.2.1.3), encoded by STM14_RS09985 or WP_000758418.1. MetaNetX MNXR27601.
- ATP + CoA + Fatty acid (Iso-C15:0) <=> AMP + fa3coa,Iso-C15:0 CoA Isopentadecanoyl-CoA + Diphosphate in the cytosol. fatty-acid--CoA ligase (ISO15) (EC 6.2.1.3), encoded by STM14_RS09985 or WP_000758418.1. MetaNetX MNXR27603.
- ATP + CoA + Fatty acid (iso-C16:0) <=> AMP + fa6coa,Iso-C16:0 CoA Isohexadecanoyl-CoA + Diphosphate in the cytosol. fatty-acid--CoA ligase (ISO16) (EC 6.2.1.3), encoded by WP_000758418.1 or STM14_RS09985. MetaNetX MNXR27604.
- ATP + CoA + Fatty acid (Iso-C17:0) <=> AMP + fa11coa, Iso-C17:0 CoA Isoheptadecanoyl-CoA + Diphosphate in the cytosol. fatty-acid--CoA ligase (ISO17) (EC 6.2.1.3), encoded by WP_000758418.1 or STM14_RS09985. MetaNetX MNXR27606.
- Acetoacetyl-CoA + H+ + NADH <=> (S)-3-hydroxybutanoyl-CoA(4-) + NAD+ in the cytosol. 3-hydroxyacyl-CoA dehydrogenase (acetoacetyl-CoA) (EC 1.1.1.35), encoded by ((STM14_RS13155 or STM14_RS20970) and unknown gene) or (STM14_RS13155 or STM14_RS20970). MetaNetX MNXR2899.
- (S)-3-hydroxybutanoyl-CoA(4-) <=> crotonoyl-CoA(4-) + H2O in the cytosol. 3-hydroxyacyl-CoA dehydratase (3-hydroxybutanoyl-CoA) (EC 4.2.1.17), encoded by STM14_RS20970 or STM14_RS13155. MetaNetX MNXR1863.
- 3-Oxohexanoyl-CoA + H+ + NADH <=> (S)-3-Hydroxyhexanoyl-CoA + NAD+ in the cytosol. 3-hydroxyacyl-CoA dehydrogenase (3-oxohexanoyl-CoA) (EC 1.1.1.35), encoded by (unknown gene and (STM14_RS13155 or STM14_RS20970)) or (STM14_RS13155 or STM14_RS20970). MetaNetX MNXR2901.
- 3-Oxooctanoyl-CoA + H+ + NADH <=> (S)-3-Hydroxyoctanoyl-CoA + NAD+ in the cytosol. 3-hydroxyacyl-CoA dehydrogenase (3-oxooctanoyl-CoA) (EC 1.1.1.35), encoded by (unknown gene and (STM14_RS13155 or STM14_RS20970)) or (STM14_RS13155 or STM14_RS20970). MetaNetX MNXR2902.
- (S)-3-Hydroxyoctanoyl-CoA <=> H2O + trans-Oct-2-enoyl-CoA in the cytosol. 3-hydroxyacyl-CoA dehydratase (3-hydroxyoctanoyl-CoA) (EC 4.2.1.17), encoded by STM14_RS20970 or STM14_RS13155. MetaNetX MNXR1867.
- 3-Oxodecanoyl-CoA + H+ + NADH <=> (S)-3-Hydroxydecanoyl-CoA + NAD+ in the cytosol. 3-hydroxyacyl-CoA dehydrogenase (3-oxodecanoyl-CoA) (EC 1.1.1.35), encoded by (unknown gene and (STM14_RS20970 or STM14_RS13155)) or (STM14_RS20970 or STM14_RS13155). MetaNetX MNXR2903.
- (S)-3-Hydroxydecanoyl-CoA <=> trans-Dec-2-enoyl-CoA + H2O in the cytosol. 3-hydroxyacyl-CoA dehydratase (3-hydroxydecanoyl-CoA) (EC 4.2.1.17), encoded by STM14_RS13155 or STM14_RS20970. MetaNetX MNXR1868.
- 3-Oxododecanoyl-CoA + H+ + NADH <=> (S)-3-Hydroxydodecanoyl-CoA + NAD+ in the cytosol. 3-hydroxyacyl-CoA dehydrogenase (3-oxododecanoyl-CoA) (EC 1.1.1.35), encoded by (unknown gene and (STM14_RS13155 or STM14_RS20970)) or (STM14_RS20970 or STM14_RS13155). MetaNetX MNXR2904.
- (S)-3-Hydroxydodecanoyl-CoA <=> trans-Dodec-2-enoyl-CoA + H2O in the cytosol. 3-hydroxyacyl-CoA dehydratase (3-hydroxydodecanoyl-CoA) (EC 4.2.1.17), encoded by STM14_RS13155 or STM14_RS20970. MetaNetX MNXR1869.
- 3-Oxotetradecanoyl-CoA + H+ + NADH <=> (S)-3-Hydroxytetradecanoyl-CoA + NAD+ in the cytosol. 3-hydroxyacyl-CoA dehydrogenase (3-oxotetradecanoyl-CoA) (EC 1.1.1.35), encoded by (unknown gene and (STM14_RS13155 or STM14_RS20970)) or (STM14_RS13155 or STM14_RS20970). MetaNetX MNXR2905.
- (S)-3-Hydroxytetradecanoyl-CoA <=> H2O + trans-Tetradec-2-enoyl-CoA in the cytosol. 3-hydroxyacyl-CoA dehydratase (3-hydroxytetradecanoyl-CoA) (EC 4.2.1.17), encoded by STM14_RS13155 or STM14_RS20970. MetaNetX MNXR1870.
- 3-oxopalmitoyl-CoA(4-) + H+ + NADH <=> (S)-3-Hydroxyhexadecanoyl-CoA + NAD+ in the cytosol. 3-hydroxyacyl-CoA dehydrogenase (3-oxohexadecanoyl-CoA) (EC 1.1.1.35), encoded by ((STM14_RS13155 or STM14_RS20970) and unknown gene) or (STM14_RS13155 or STM14_RS20970). MetaNetX MNXR2906.
- (S)-3-Hydroxyhexadecanoyl-CoA <=> H2O + trans-Hexadec-2-enoyl-CoA in the cytosol. 3-hydroxyacyl-CoA dehydratase (3-hydroxyhexadecanoyl-CoA) (EC 4.2.1.17), encoded by STM14_RS20970 or STM14_RS13155. MetaNetX MNXR1871.
- (3S)-3-Hydroxyadipyl-CoA + NAD+ => H+ + NADH + 3-Oxoadipyl-CoA in the cytosol. 3-hydroxyadipyl-CoA dehydrogenase (NADH) (EC 1.1.1.35), encoded by (unknown gene and (STM14_RS13155 or STM14_RS20970)) or (STM14_RS20970 or STM14_RS13155). MetaNetX MNXR60328.
- Acetyl-ACP + H+ + Malonyl-[acyl-carrier protein] => acyl carrier protein + Acetoacetyl-ACP + CO2 in the cytosol. beta-ketoacyl-ACP synthase (EC 2.3.1.41), encoded by (STM14_RS06490 and STM14_RS06470) or STM14_RS13105. MetaNetX MNXR83172.
- Acetoacetyl-ACP + H+ + NADPH <=> (3R)-3-Hydroxyacyl-[acyl-carrier protein] + NADP+ in the cytosol. 3-oxoacyl-[acyl-carrier-protein] reductase (n-C4:0) (EC 1.1.1.100), encoded by STM14_RS06480. MetaNetX MNXR74285.
- (3R)-3-Hydroxyacyl-[acyl-carrier protein] => But-2-enoyl-[acyl-carrier protein] + H2O in the cytosol. 3-hydroxyacyl-[acyl-carrier-protein] dehydratase (n-C4:0) (EC 4.2.1.59), no gene assigned. MetaNetX MNXR71008.
- But-2-enoyl-[acyl-carrier protein] + H+ + NADH => Butyryl-ACP (n-C4:0ACP) + NAD+ in the cytosol. enoyl-[acyl-carrier-protein] reductase (NADH) (n-C4:0) (EC 1.3.1.9), encoded by STM14_RS09395.
- Butyryl-ACP (n-C4:0ACP) + H+ + Malonyl-[acyl-carrier protein] => 3-Oxohexanoyl-[acyl-carrier protein] + acyl carrier protein + CO2 in the cytosol. 3-oxoacyl-[acyl-carrier-protein] synthase (n-C6:0) (EC 2.3.1.41), encoded by (STM14_RS06470 and STM14_RS06490) or STM14_RS13105. MetaNetX MNXR81385.
- 3-Oxohexanoyl-[acyl-carrier protein] + H+ + NADPH <=> (R)-3-Hydroxyhexanoyl-[acyl-carrier protein] + NADP+ in the cytosol. 3-oxoacyl-[acyl-carrier-protein] reductase (n-C6:0) (EC 1.1.1.100), encoded by STM14_RS06480. MetaNetX MNXR68190.
- (R)-3-Hydroxyhexanoyl-[acyl-carrier protein] => H2O + trans-Hex-2-enoyl-[acyl-carrier protein] in the cytosol. 3-hydroxyacyl-[acyl-carrier-protein] dehydratase (n-C6:0) (EC 4.2.1.59), no gene assigned. MetaNetX MNXR68177.
- H+ + NADH + trans-Hex-2-enoyl-[acyl-carrier protein] => Hexanoyl-ACP (n-C6:0ACP) + NAD+ in the cytosol. enoyl-[acyl-carrier-protein] reductase (NADH) (n-C6:0) (EC 1.3.1.9), encoded by STM14_RS09395. MetaNetX MNXR68780.
- H+ + Hexanoyl-ACP (n-C6:0ACP) + Malonyl-[acyl-carrier protein] => 3-Oxooctanoyl-[acyl-carrier protein] + acyl carrier protein + CO2 in the cytosol. 3-oxoacyl-[acyl-carrier-protein] synthase (n-C8:0) (EC 2.3.1.41), encoded by (STM14_RS06490 and STM14_RS06470) or STM14_RS13105. MetaNetX MNXR81386.
- 3-Oxooctanoyl-[acyl-carrier protein] + H+ + NADPH <=> (R)-3-Hydroxyoctanoyl-[acyl-carrier protein] + NADP+ in the cytosol. 3-oxoacyl-[acyl-carrier-protein] reductase (n-C8:0) (EC 1.1.1.100), encoded by STM14_RS06480. MetaNetX MNXR68191.
- (R)-3-Hydroxyoctanoyl-[acyl-carrier protein] => H2O + trans-Oct-2-enoyl-[acyl-carrier protein] in the cytosol. 3-hydroxyacyl-[acyl-carrier-protein] dehydratase (n-C8:0) (EC 4.2.1.59), no gene assigned. MetaNetX MNXR68178.
- H+ + NADH + trans-Oct-2-enoyl-[acyl-carrier protein] => NAD+ + Octanoyl-ACP (n-C8:0ACP) in the cytosol. enoyl-[acyl-carrier-protein] reductase (NADH) (n-C8:0) (EC 1.3.1.9), encoded by STM14_RS09395. MetaNetX MNXR68782.
- H+ + Malonyl-[acyl-carrier protein] + Octanoyl-ACP (n-C8:0ACP) => 3-Oxodecanoyl-[acyl-carrier protein] + acyl carrier protein + CO2 in the cytosol. 3-oxoacyl-[acyl-carrier-protein] synthase (n-C10:0) (EC 2.3.1.41), encoded by (STM14_RS06470 and STM14_RS06490) or STM14_RS13105. MetaNetX MNXR81380.
- 3-Oxodecanoyl-[acyl-carrier protein] + H+ + NADPH <=> (R)-3-Hydroxydecanoyl-[acyl-carrier protein] + NADP+ in the cytosol. 3-oxoacyl-[acyl-carrier-protein] reductase (n-C10:0) (EC 1.1.1.100), encoded by STM14_RS06480. MetaNetX MNXR68183.
- (R)-3-Hydroxydecanoyl-[acyl-carrier protein] => H2O + trans-Dec-2-enoyl-[acyl-carrier protein] in the cytosol. 3-hydroxyacyl-[acyl-carrier-protein] dehydratase (n-C10:0) (EC 4.2.1.59), no gene assigned. MetaNetX MNXR68167.
- H+ + NADH + trans-Dec-2-enoyl-[acyl-carrier protein] => Decanoyl-ACP (n-C10:0ACP) + NAD+ in the cytosol. enoyl-[acyl-carrier-protein] reductase (NADH) (n-C10:0) (EC 1.3.1.9), encoded by STM14_RS09395. MetaNetX MNXR68768.
- Decanoyl-ACP (n-C10:0ACP) + H+ + Malonyl-[acyl-carrier protein] => 3-Oxododecanoyl-[acyl-carrier protein] + acyl carrier protein + CO2 in the cytosol. 3-oxoacyl-[acyl-carrier-protein] synthase (n-C12:0) (EC 2.3.1.41), encoded by (STM14_RS06470 and STM14_RS06490) or STM14_RS13105. MetaNetX MNXR81381.
- 3-Oxododecanoyl-[acyl-carrier protein] + H+ + NADPH <=> (R)-3-Hydroxydodecanoyl-[acyl-carrier protein] + NADP+ in the cytosol. 3-oxoacyl-[acyl-carrier-protein] reductase (n-C12:0) (EC 1.1.1.100), encoded by STM14_RS06480. MetaNetX MNXR68184.
- (R)-3-Hydroxydodecanoyl-[acyl-carrier protein] => H2O + trans-Dodec-2-enoyl-[acyl-carrier protein] in the cytosol. 3-hydroxyacyl-[acyl-carrier-protein] dehydratase (n-C12:0) (EC 4.2.1.59), no gene assigned. MetaNetX MNXR68168.
- H+ + NADH + trans-Dodec-2-enoyl-[acyl-carrier protein] => Dodecanoyl-ACP (n-C12:0ACP) + NAD+ in the cytosol. enoyl-[acyl-carrier-protein] reductase (NADH) (n-C12:0) (EC 1.3.1.9), encoded by STM14_RS09395. MetaNetX MNXR68770.
- Dodecanoyl-ACP (n-C12:0ACP) + H+ + Malonyl-[acyl-carrier protein] => 3-Oxotetradecanoyl-[acyl-carrier protein] + acyl carrier protein + CO2 in the cytosol. 3-oxoacyl-[acyl-carrier-protein] synthase (n-C14:0) (EC 2.3.1.41), encoded by (STM14_RS06470 and STM14_RS06490) or STM14_RS13105. MetaNetX MNXR81382.
- 3-Oxotetradecanoyl-[acyl-carrier protein] + H+ + NADPH <=> (R)-3-Hydroxytetradecanoyl-[acyl-carrier protein] + NADP+ in the cytosol. 3-oxoacyl-[acyl-carrier-protein] reductase (n-C14:0) (EC 1.1.1.100), encoded by STM14_RS06480. MetaNetX MNXR68185.
- (R)-3-Hydroxytetradecanoyl-[acyl-carrier protein] => H2O + trans-Tetradec-2-enoyl-[acyl-carrier protein] in the cytosol. 3-hydroxyacyl-[acyl-carrier-protein] dehydratase (n-C14:0) (EC 4.2.1.59), no gene assigned. MetaNetX MNXR68170.
- H+ + NADH + trans-Tetradec-2-enoyl-[acyl-carrier protein] => Myristoyl-ACP (n-C14:0ACP) + NAD+ in the cytosol. enoyl-[acyl-carrier-protein] reductase (NADH) (n-C14:0) (EC 1.3.1.9), encoded by STM14_RS09395. MetaNetX MNXR68773.
- H+ + Malonyl-[acyl-carrier protein] + Myristoyl-ACP (n-C14:0ACP) => 3-Oxohexadecanoyl-[acyl-carrier protein] + acyl carrier protein + CO2 in the cytosol. 3-oxoacyl-[acyl-carrier-protein] synthase (n-C16:0) (EC 2.3.1.41), encoded by (STM14_RS06470 and STM14_RS06490) or STM14_RS13105. MetaNetX MNXR81383.
- 3-Oxohexadecanoyl-[acyl-carrier protein] + H+ + NADPH <=> R-3-hydroxypalmitoyl-[acyl-carrier protein] + NADP+ in the cytosol. 3-oxoacyl-[acyl-carrier-protein] reductase (n-C16:0) (EC 1.1.1.100), encoded by STM14_RS06480. MetaNetX MNXR68186.
- R-3-hydroxypalmitoyl-[acyl-carrier protein] => H2O + trans-Hexadec-2-enoyl-[acyl-carrier protein] in the cytosol. 3-hydroxyacyl-[acyl-carrier-protein] dehydratase (n-C16:0) (EC 4.2.1.59), no gene assigned. MetaNetX MNXR68172.
- H+ + NADH + trans-Hexadec-2-enoyl-[acyl-carrier protein] => NAD+ + Palmitoyl-ACP (n-C16:0ACP) in the cytosol. enoyl-[acyl-carrier-protein] reductase (NADH) (n-C16:0) (EC 1.3.1.9), encoded by STM14_RS09395. MetaNetX MNXR74372.
- H+ + Malonyl-[acyl-carrier protein] + Palmitoyl-ACP (n-C16:0ACP) => 3-Oxooctadecanoyl-[acyl-carrier protein] + acyl carrier protein + CO2 in the cytosol. 3-oxoacyl-[acyl-carrier-protein] synthase (n-C18:0) (EC 2.3.1.41), encoded by STM14_RS06490 and STM14_RS06470. MetaNetX MNXR79893.
- 3-Oxooctadecanoyl-[acyl-carrier protein] + H+ + NADPH <=> (R)-3-Hydroxyoctadecanoyl-[acyl-carrier protein] + NADP+ in the cytosol. 3-oxoacyl-[acyl-carrier-protein] reductase (n-C18:0) (EC 1.1.1.100), encoded by STM14_RS06480. MetaNetX MNXR27735.
- (R)-3-Hydroxyoctadecanoyl-[acyl-carrier protein] => H2O + trans-octadec-2-enoyl-[acyl-carrier protein] in the cytosol. 3-hydroxyacyl-[acyl-carrier-protein] dehydratase (n-C18:0) (EC 4.2.1.59), no gene assigned. MetaNetX MNXR27736.
- H+ + NADH + trans-octadec-2-enoyl-[acyl-carrier protein] => NAD+ + Octadecanoyl-ACP (n-C18:0ACP) in the cytosol. enoyl-[acyl-carrier-protein] reductase (NADH) (n-C18:0) (EC 1.3.1.9), encoded by STM14_RS09395. MetaNetX MNXR27738.
- docosanoylcoa + H2O <=> CoA + Behenic acid + H+ in the cytosol. Palmitoyl Coenzyme A Hydrolase, encoded by STM14_RS12175 or WP_000425488.1. MetaNetX MNXR103463.
- H2O + tetracosanoyl-CoA (n-C24:0CoA) <=> CoA + H+ + lignocerate in the cytosol. Palmitoyl Coenzyme A Hydrolase (EC 3.1.2.2), encoded by WP_000425488.1 or STM14_RS12175.
- H2O + nervonyl coenzyme A <=> CoA + H+ + nervonate in the cytosol. RE3237, encoded by WP_000425488.1 or STM14_RS12175. MetaNetX MNXR103843.
- 11-cis-eicosenoyl-CoA + H2O <=> Eicosenoic acid + CoA + H+ in the cytosol. RE3238, encoded by STM14_RS12175 or WP_000425488.1. MetaNetX MNXR103844.
- cis-13-docosenoyl-CoA + H2O <=> CoA + docosenoic acid (C22:1) + H+ in the cytosol. RE3239, encoded by STM14_RS12175 or WP_000425488.1. MetaNetX MNXR103845.

Subsystem: Fatty acid synthesis